Inorganic Ion Transport and Metabolism in Paenibacillus sp. JDR-2
Subsystem of KBase model GCF_000023585.1, a genome-scale metabolic model of Paenibacillus sp. JDR-2. It holds 8 reactions and 25 genes.
The model file names no subsystems; reactions are grouped by the subsystem or pathway that their identifiers have in BiGG, VMH, KEGG or MetaCyc, so a group may be only a fragment of its pathway.

- H2O [cytosol] + ATP [cytosol] + Cd2+ [cytosol] -> ADP [cytosol] + Phosphate [cytosol] + H+ [cytosol] + Cd2+ [extracellular space]. Cadmium-translocating P-type ATPase (EC 3.6.3.3, 3.6.3.46, 3.A.3.-.-), encoded by PJDR2_RS14065 and PJDR2_RS05950 and PJDR2_RS16930.
- H2O [cytosol] + ATP [cytosol] + Phosphate [extracellular space] <-> ADP [cytosol] + 2 Phosphate [cytosol] + H+ [cytosol]. phosphate-transporting ATPase (EC 3.6.3.27, 3.A.1.7.-, 7.3.2.1), encoded by PJDR2_RS09345 and PJDR2_RS09330 and PJDR2_RS24375 and PJDR2_RS07880 and PJDR2_RS24370 and PJDR2_RS09335 and PJDR2_RS09340 and PJDR2_RS24365.
- H2O [cytosol] + ATP [cytosol] + Zn2+ [extracellular space] -> ADP [cytosol] + Phosphate [cytosol] + Zn2+ [cytosol] + H+ [cytosol]. zinc transport via ABC system (EC 3.A.1.15.-, 7.2.2.s), encoded by PJDR2_RS11580 and PJDR2_RS11585 and PJDR2_RS15500 and PJDR2_RS15490.
- H2O [cytosol] + ATP [cytosol] + K+ [extracellular space] -> ADP [cytosol] + Phosphate [cytosol] + H+ [cytosol] + K+ [cytosol]. K(+)-importing ATPase (EC 3.6.3.10, 3.6.3.12, 7.2.2.d), encoded by PJDR2_RS30130 or PJDR2_RS30125 or PJDR2_RS30135.
- H2O [cytosol] + ATP [cytosol] + Sulfate [extracellular space] -> ADP [cytosol] + Phosphate [cytosol] + Sulfate [cytosol] + H+ [cytosol]. sulfate-transporting ATPase (EC 3.6.3.25), encoded by PJDR2_RS06600 and PJDR2_RS06590 and PJDR2_RS24235 and PJDR2_RS24245 and PJDR2_RS06595 and PJDR2_RS06585 and PJDR2_RS24240.
- H2O [cytosol] + ATP [cytosol] + fe3 [extracellular space] -> ADP [cytosol] + Phosphate [cytosol] + H+ [cytosol] + fe3 [cytosol]. ATP phosphohydrolase (ferric-ion-transporting) (EC 3.6.3.30, 7.2.2.e), no gene assigned.
- H2O [cytosol] + ATP [cytosol] + Hg2+ [cytosol] -> ADP [cytosol] + Phosphate [cytosol] + H+ [cytosol] + Hg2+ [extracellular space]. Mercury (Hg+2) ABC transporter, encoded by PJDR2_RS14065 and PJDR2_RS05950 and PJDR2_RS16930.
- H2O [cytosol] + ATP [cytosol] + H2S2O3 [extracellular space] -> ADP [cytosol] + Phosphate [cytosol] + H+ [cytosol] + H2S2O3 [cytosol]. thiosulfate transport via ABC system (EC 3.6.3.25, 7.3.2.d), encoded by (PJDR2_RS24245 and PJDR2_RS06600) or PJDR2_RS06595.

Genes: PJDR2_RS14065, PJDR2_RS05950, PJDR2_RS16930, PJDR2_RS09345, PJDR2_RS09330, PJDR2_RS24375, PJDR2_RS07880, PJDR2_RS24370, PJDR2_RS09335, PJDR2_RS09340, PJDR2_RS24365, PJDR2_RS11580, PJDR2_RS11585, PJDR2_RS15500, PJDR2_RS15490, PJDR2_RS30130, PJDR2_RS30125, PJDR2_RS30135, PJDR2_RS06600, PJDR2_RS06590, PJDR2_RS24235, PJDR2_RS24245, PJDR2_RS06595, PJDR2_RS06585, PJDR2_RS24240